A KEGG organism pathway
Organism: Anaerostipes rhamnosivorans (Prokaryotes > Bacteria > Clostridia > Anaerostipes) (part 3 of 5)
The steps and any description are KEGG's general ones. This genome's genes are matched to them by orthology.

Reaction sequence 39 (genes listed for only part of it)
(6) 2-C-Methyl-D-erythritol 2,4-cyclodiphosphate <=> 1-Hydroxy-2-methyl-2-butenyl 4-diphosphate. 2-C-Methyl-D-erythritol 2,4-cyclodiphosphate + 2 Reduced ferredoxin <=> 1-Hydroxy-2-methyl-2-butenyl 4-diphosphate + H2O + 2 Oxidized ferredoxin (R08689, EC 1.17.7.1). Catalysed by (E)-4-hydroxy-3-methylbut-2-enyl-diphosphate synthase: AR1Y2_1820. Alternatively: 1-Hydroxy-2-methyl-2-butenyl 4-diphosphate + H2O + Oxidized flavodoxin <=> 2-C-Methyl-D-erythritol 2,4-cyclodiphosphate + Reduced flavodoxin (R10859, EC 1.17.7.3). Catalysed by (E)-4-hydroxy-3-methylbut-2-enyl-diphosphate synthase: AR1Y2_1820.
(7) 1-Hydroxy-2-methyl-2-butenyl 4-diphosphate <=> Isopentenyl diphosphate. Reaction R05884. No gene is listed for this step.
(8) Isopentenyl diphosphate <=> Dimethylallyl diphosphate. Reaction R01123. No gene is listed for this step.

Reaction sequence 40 (genes listed for only part of it)
(1) L-Glutamyl-tRNA(Glu) <=> (S)-4-Amino-5-oxopentanoate. L-Glutamyl-tRNA(Glu) + NADPH + H+ <=> (S)-4-Amino-5-oxopentanoate + tRNA(Glu) + NADP+ (R04109, EC 1.2.1.70). Catalysed by glutamyl-tRNA reductase: AR1Y2_1915.
(2) (S)-4-Amino-5-oxopentanoate <=> 5-Aminolevulinate. 5-Aminolevulinate <=> (S)-4-Amino-5-oxopentanoate (R02272, EC 5.4.3.8). Catalysed by glutamate-1-semialdehyde 2,1-aminomutase: AR1Y2_1911, AR1Y2_3368.
(3) 5-Aminolevulinate <=> Porphobilinogen. 2 5-Aminolevulinate <=> Porphobilinogen + 2 H2O (R00036, EC 4.2.1.24). Catalysed by porphobilinogen synthase: AR1Y2_1912.
(4) Porphobilinogen <=> Hydroxymethylbilane. 4 Porphobilinogen + H2O <=> Hydroxymethylbilane + 4 Ammonia (R00084, EC 2.5.1.61). Catalysed by hydroxymethylbilane synthase: AR1Y2_1913.
(5) Hydroxymethylbilane <=> Uroporphyrinogen III. Hydroxymethylbilane <=> Uroporphyrinogen III + H2O (R03165, EC 4.2.1.75). Catalysed by uroporphyrinogen III methyltransferase / synthase: AR1Y2_1852.
(6) Uroporphyrinogen III <=> Precorrin 2. Reaction R03194 (AR1Y2_1852), as in step 1 of reaction sequence 34.
(7) Precorrin 2 <=> Sirohydrochlorin. Reaction R03947 (AR1Y2_1914), as in step 2 of reaction sequence 34.
(8) Sirohydrochlorin <=> Siroheme. Reaction R02864. No gene is listed for this step.

Reaction sequence 41 (genes listed for only part of it)
(1) Uroporphyrinogen III <=> Precorrin 2. Reaction R03194 (AR1Y2_1852), as in step 1 of reaction sequence 34.
(2) Precorrin 2 <=> Precorrin 3A. S-Adenosyl-L-methionine + Precorrin 2 <=> S-Adenosyl-L-homocysteine + Precorrin 3A + H+ (R03948, EC 2.1.1.130). Catalysed by precorrin-2/cobalt-factor-2 C20-methyltransferase: AR1Y2_1909.
(3) Precorrin 3A <=> Precorrin 3B. Reaction R05217. No gene is listed for this step.
(4) Precorrin 3B <=> Precorrin 4. S-Adenosyl-L-methionine + Precorrin 3B <=> S-Adenosyl-L-homocysteine + Precorrin 4 (R05180, EC 2.1.1.131). Catalysed by precorrin-3B C17-methyltransferase / cobalt-factor III methyltransferase: AR1Y2_1906.
(5) Precorrin 4 <=> Precorrin 5. S-Adenosyl-L-methionine + Precorrin 4 <=> S-Adenosyl-L-homocysteine + Precorrin 5 (R05181, EC 2.1.1.133). Catalysed by precorrin-4/cobalt-precorrin-4 C11-methyltransferase: AR1Y2_1908.
(6) Precorrin 5 <=> Precorrin 6X. Reaction R05219. No gene is listed for this step.
(7) Precorrin 6X <=> Precorrin 6Y. Reaction R05150. No gene is listed for this step.
(8) Precorrin 6Y <=> Precorrin 8X. 2 S-Adenosyl-L-methionine + Precorrin 6Y <=> 2 S-Adenosyl-L-homocysteine + Precorrin 8X + CO2 (R05149, EC 2.1.1.132). Catalysed by precorrin-6B C5,15-methyltransferase / cobalt-precorrin-6B C5,C15-methyltransferase: AR1Y2_1905.
(9) Precorrin 8X <=> Hydrogenobyrinate (R05177, EC 5.4.99.61). Catalysed by precorrin-8X/cobalt-precorrin-8 methylmutase: AR1Y2_1895.
(10) Hydrogenobyrinate <=> Hydrogenobyrinate a,c diamide. Hydrogenobyrinate + 2 L-Glutamine + 2 ATP + 2 H2O <=> Hydrogenobyrinate a,c diamide + 2 Orthophosphate + 2 L-Glutamate + 2 ADP (R05224, EC 6.3.5.9). Catalysed by cobyrinic acid a,c-diamide synthase: AR1Y2_1904.
(11) Hydrogenobyrinate a,c diamide <=> Cob(II)yrinate a,c diamide. Reaction R05227. No gene is listed for this step.

Reaction sequence 42 (genes listed for only part of it)
(1) Phosphoenolpyruvate + D-Erythrose 4-phosphate <=> 2-Dehydro-3-deoxy-D-arabino-heptonate 7-phosphate. Phosphoenolpyruvate + D-Erythrose 4-phosphate + H2O <=> 2-Dehydro-3-deoxy-D-arabino-heptonate 7-phosphate + Orthophosphate (R01826, EC 2.5.1.54). Catalysed by 3-deoxy-7-phosphoheptulonate synthase: AR1Y2_0896; 3-deoxy-7-phosphoheptulonate synthase: AR1Y2_0288.
(2) 2-Dehydro-3-deoxy-D-arabino-heptonate 7-phosphate <=> 3-Dehydroquinate. 2-Dehydro-3-deoxy-D-arabino-heptonate 7-phosphate <=> 3-Dehydroquinate + Orthophosphate (R03083, EC 4.2.3.4). Catalysed by 3-dehydroquinate synthase: AR1Y2_2288.
(3) 3-Dehydroquinate <=> 3-Dehydroshikimate. 3-Dehydroquinate <=> 3-Dehydroshikimate + H2O (R03084, EC 4.2.1.10). Catalysed by 3-dehydroquinate dehydratase I: AR1Y2_1549, AR1Y2_1552; 3-dehydroquinate dehydratase II: AR1Y2_1564.
(4) 3-Dehydroshikimate <=> Shikimate. Reaction R02413. No gene is listed for this step.
(5) Shikimate <=> Shikimate 3-phosphate. ATP + Shikimate <=> ADP + Shikimate 3-phosphate (R02412, EC 2.7.1.71). Catalysed by shikimate kinase: AR1Y2_1570, AR1Y2_3324.
(6) Shikimate 3-phosphate <=> 5-O-(1-Carboxyvinyl)-3-phosphoshikimate. Phosphoenolpyruvate + Shikimate 3-phosphate <=> Orthophosphate + 5-O-(1-Carboxyvinyl)-3-phosphoshikimate (R03460, EC 2.5.1.19). Catalysed by 3-phosphoshikimate 1-carboxyvinyltransferase: AR1Y2_1130.
(7) 5-O-(1-Carboxyvinyl)-3-phosphoshikimate <=> Chorismate. 5-O-(1-Carboxyvinyl)-3-phosphoshikimate <=> Chorismate + Orthophosphate (R01714, EC 4.2.3.5). Catalysed by chorismate synthase: AR1Y2_0913.

Reaction sequence 43 (genes listed for only part of it)
(1) Malonyl-[acyl-carrier protein] <=> Malonyl-[acp] methyl ester. Reaction R09543. No gene is listed for this step.
(2) Malonyl-[acp] methyl ester <=> 3-Ketoglutaryl-[acp] methyl ester. Malonyl-[acp] methyl ester + Malonyl-[acyl-carrier protein] <=> 3-Ketoglutaryl-[acp] methyl ester + CO2 + Acyl-carrier protein (R10115, EC 2.3.1.179). Catalysed by 3-oxoacyl-[acyl-carrier-protein] synthase II: AR1Y2_3243.
(3) 3-Ketoglutaryl-[acp] methyl ester <=> 3-Hydroxyglutaryl-[acp] methyl ester. 3-Ketoglutaryl-[acp] methyl ester + NADPH + H+ <=> 3-Hydroxyglutaryl-[acp] methyl ester + NADP+ (R10116, EC 1.1.1.100). Catalysed by 3-oxoacyl-[acyl-carrier protein] reductase: AR1Y2_1285, AR1Y2_1313, AR1Y2_3153, AR1Y2_3244.
(4) 3-Hydroxyglutaryl-[acp] methyl ester <=> Enoylglutaryl-[acp] methyl ester. 3-Hydroxyglutaryl-[acp] methyl ester <=> Enoylglutaryl-[acp] methyl ester + H2O (R10117, EC 4.2.1.59). Catalysed by 3-hydroxyacyl-[acyl-carrier-protein] dehydratase: AR1Y2_3241.
(5) Enoylglutaryl-[acp] methyl ester <=> Glutaryl-[acp] methyl ester. Reaction R10118. No gene is listed for this step.
(6) Glutaryl-[acp] methyl ester <=> 3-Ketopimeloyl-[acp] methyl ester. Glutaryl-[acp] methyl ester + Malonyl-[acyl-carrier protein] <=> 3-Ketopimeloyl-[acp] methyl ester + CO2 + Acyl-carrier protein (R10119, EC 2.3.1.179). Catalysed by 3-oxoacyl-[acyl-carrier-protein] synthase II: AR1Y2_3243.
(7) 3-Ketopimeloyl-[acp] methyl ester <=> 3-Hydroxypimeloyl-[acp] methyl ester. 3-Ketopimeloyl-[acp] methyl ester + NADPH + H+ <=> 3-Hydroxypimeloyl-[acp] methyl ester + NADP+ (R10120, EC 1.1.1.100). Catalysed by 3-oxoacyl-[acyl-carrier protein] reductase: AR1Y2_1285, AR1Y2_1313, AR1Y2_3153, AR1Y2_3244.
(8) 3-Hydroxypimeloyl-[acp] methyl ester <=> Enoylpimeloyl-[acp] methyl ester. 3-Hydroxypimeloyl-[acp] methyl ester <=> Enoylpimeloyl-[acp] methyl ester + H2O (R10121, EC 4.2.1.59). Catalysed by 3-hydroxyacyl-[acyl-carrier-protein] dehydratase: AR1Y2_3241.
(9) Enoylpimeloyl-[acp] methyl ester <=> Pimeloyl-[acyl-carrier protein] methyl ester. Reaction R10122. No gene is listed for this step.
(10) Pimeloyl-[acyl-carrier protein] methyl ester <=> Pimeloyl-[acyl-carrier protein]. Reaction R09725. No gene is listed for this step.

Reaction sequence 44 (genes listed for only part of it)
(1) IMP <=> Xanthosine 5'-phosphate. IMP + NAD+ + H2O <=> Xanthosine 5'-phosphate + NADH + H+ (R01130, EC 1.1.1.205). Catalysed by IMP dehydrogenase: AR1Y2_2564.
(2) Xanthosine 5'-phosphate <=> GMP. ATP + Xanthosine 5'-phosphate + Ammonia <=> AMP + Diphosphate + GMP (R01230, EC 6.3.5.2). Catalysed by GMP synthase (glutamine-hydrolysing): AR1Y2_0183. Alternatively: ATP + Xanthosine 5'-phosphate + L-Glutamine + H2O <=> AMP + Diphosphate + GMP + L-Glutamate (R01231, EC 6.3.5.2). Catalysed by GMP synthase (glutamine-hydrolysing): AR1Y2_0183.
(3) GMP <=> GDP. ATP + GMP <=> ADP + GDP (R00332, EC 2.7.4.8). Catalysed by guanylate kinase: AR1Y2_1392.
(4) GDP <=> GTP. Reaction R00330. No gene is listed for this step.

Reaction sequence 45 (genes listed for only part of it)
(1) ADP <=> dADP. dADP + Thioredoxin disulfide + H2O <=> Thioredoxin + ADP (R02017, EC 1.17.4.1). Catalysed by ribonucleoside-diphosphate reductase alpha chain: AR1Y2_3313; ribonucleoside-diphosphate reductase beta chain: AR1Y2_3314.
(2) dADP <=> dATP. Reaction R01137. No gene is listed for this step.
(3) New starting compound: GDP <=> dGDP. dGDP + Thioredoxin disulfide + H2O <=> GDP + Thioredoxin (R02019, EC 1.17.4.1). Catalysed by ribonucleoside-diphosphate reductase alpha chain: AR1Y2_3313; ribonucleoside-diphosphate reductase beta chain: AR1Y2_3314.
(4) dGDP <=> dGTP. Reaction R01857. No gene is listed for this step.
(5) New starting compound: CDP <=> dCDP. dCDP + Thioredoxin disulfide + H2O <=> Thioredoxin + CDP (R02024, EC 1.17.4.1). Catalysed by ribonucleoside-diphosphate reductase alpha chain: AR1Y2_3313; ribonucleoside-diphosphate reductase beta chain: AR1Y2_3314.
(6) dCDP <=> dCTP. Reaction R02326. No gene is listed for this step.
(7) New starting compound: UDP <=> dUDP. dUDP + Thioredoxin disulfide + H2O <=> Thioredoxin + UDP (R02018, EC 1.17.4.1). Catalysed by ribonucleoside-diphosphate reductase alpha chain: AR1Y2_3313; ribonucleoside-diphosphate reductase beta chain: AR1Y2_3314.
(8) dUDP <=> dUTP. Reaction R02331. No gene is listed for this step.

Reaction sequence 46 (genes listed for only part of it)
(1) D-Gluconic acid <=> 2-Dehydro-3-deoxy-D-gluconate. Reaction R01538. No gene is listed for this step.
(2) 2-Dehydro-3-deoxy-D-gluconate <=> 2-Dehydro-3-deoxy-6-phospho-D-gluconate. ATP + 2-Dehydro-3-deoxy-D-gluconate <=> ADP + 2-Dehydro-3-deoxy-6-phospho-D-gluconate (R01541, EC 2.7.1.45). Catalysed by 2-dehydro-3-deoxygluconokinase: AR1Y2_0271.
(3) 2-Dehydro-3-deoxy-6-phospho-D-gluconate <=> D-Glyceraldehyde 3-phosphate + Pyruvate (R05605, EC 4.1.2.14). Catalysed by 2-dehydro-3-deoxyphosphogluconate aldolase / (4S)-4-hydroxy-2-oxoglutarate aldolase: AR1Y2_0270, AR1Y2_1256.
(4) D-Glyceraldehyde 3-phosphate <=> 3-Phospho-D-glyceroyl phosphate. Reaction R01061 (AR1Y2_1334), as in step 6 of reaction sequence 4.
(5) 3-Phospho-D-glyceroyl phosphate <=> 3-Phospho-D-glycerate. Reaction R01512 (AR1Y2_1335), as in step 7 of reaction sequence 4.

Reaction sequence 47 (genes listed for only part of it)
(1) UDP <=> dUDP. Reaction R02018 (AR1Y2_3313, AR1Y2_3314), as in step 7 of reaction sequence 45.
(2) dUDP <=> dUTP. Reaction R02331. No gene is listed for this step.
(3) dUTP <=> dUMP. dUTP + H2O <=> dUMP + Diphosphate (R02100, EC 3.6.1.23). Catalysed by dUTP diphosphatase: AR1Y2_3505.
(4) dUMP <=> dTMP. dUMP + 5,10-Methylenetetrahydrofolate <=> Dihydrofolate + dTMP (R02101, EC 2.1.1.45). Catalysed by thymidylate synthase: AR1Y2_2728.
(5) dTMP <=> dTDP. ATP + dTMP <=> ADP + dTDP (R02094, EC 2.7.4.9). Catalysed by dTMP kinase: AR1Y2_0084.
(6) dTDP <=> dTTP. Reaction R02093. No gene is listed for this step.

Reaction sequence 48 (genes listed for only part of it)
(1) AMP <=> IMP. Reaction R00181. No gene is listed for this step.
(2) IMP <=> Inosine. Reaction R01126. No gene is listed for this step.
(3) From the substrate of step 1: AMP <=> Adenosine. Reaction R00183. No gene is listed for this step.
(4) Adenosine <=> Inosine. Adenosine + H2O <=> Inosine + Ammonia (R01560, EC 3.5.4.4). Catalysed by purine-nucleoside/S-methyl-5'-thioadenosine phosphorylase / adenosine deaminase: AR1Y2_1372.
(5) Inosine <=> Hypoxanthine. Inosine + Orthophosphate <=> Hypoxanthine + alpha-D-Ribose 1-phosphate (R01863, EC 2.4.2.1). Catalysed by purine-nucleoside phosphorylase: AR1Y2_1829; purine-nucleoside/S-methyl-5'-thioadenosine phosphorylase / adenosine deaminase: AR1Y2_1372.
(6) Hypoxanthine <=> Xanthine. Hypoxanthine + NAD+ + H2O <=> Xanthine + NADH + H+ (R01768, EC 1.17.1.4). Catalysed by xanthine dehydrogenase molybdenum-binding subunit: AR1Y2_2776; xanthine dehydrogenase FAD-binding subunit: AR1Y2_2777; xanthine dehydrogenase iron-sulfur-binding subunit: AR1Y2_2778.
(7) Xanthine <=> Urate. Xanthine + NAD+ + H2O <=> Urate + NADH + H+ (R02103, EC 1.17.1.4). Catalysed by xanthine dehydrogenase molybdenum-binding subunit: AR1Y2_2776; xanthine dehydrogenase FAD-binding subunit: AR1Y2_2777; xanthine dehydrogenase iron-sulfur-binding subunit: AR1Y2_2778.

Reaction sequence 49
(1) Chorismate <=> Prephenate (R01715, EC 5.4.99.5). Catalysed by chorismate mutase: AR1Y2_3159; chorismate mutase / prephenate dehydratase: AR1Y2_0773.
(2) Prephenate <=> Phenylpyruvate. Prephenate <=> Phenylpyruvate + H2O + CO2 (R01373, EC 4.2.1.51). Catalysed by chorismate mutase / prephenate dehydratase: AR1Y2_0773.
(3) Phenylpyruvate <=> L-Phenylalanine. L-Phenylalanine + 2-Oxoglutarate <=> Phenylpyruvate + L-Glutamate (R00694, EC 2.6.1.1, 2.6.1.9). Catalysed by histidinol-phosphate aminotransferase: AR1Y2_2731; aspartate aminotransferase: AR1Y2_2732.

Reaction sequence 50
(1) Chorismate <=> Prephenate. Reaction R01715 (AR1Y2_3159, AR1Y2_0773), as in step 1 of reaction sequence 49.
(2) Prephenate <=> 3-(4-Hydroxyphenyl)pyruvate. Prephenate + NAD+ <=> 3-(4-Hydroxyphenyl)pyruvate + CO2 + NADH + H+ (R01728, EC 1.3.1.12). Catalysed by prephenate dehydrogenase: AR1Y2_1129.
(3) 3-(4-Hydroxyphenyl)pyruvate <=> L-Tyrosine. L-Tyrosine + 2-Oxoglutarate <=> 3-(4-Hydroxyphenyl)pyruvate + L-Glutamate (R00734, EC 2.6.1.1, 2.6.1.9). Catalysed by histidinol-phosphate aminotransferase: AR1Y2_2731; aspartate aminotransferase: AR1Y2_2732.

Reaction sequence 51 (genes listed for only part of it)
(1) L-Glutamate <=> 4-Aminobutanoate. L-Glutamate <=> 4-Aminobutanoate + CO2 (R00261, EC 4.1.1.15). Catalysed by glutamate decarboxylase: AR1Y2_2938.
(2) 4-Aminobutanoate <=> Succinate semialdehyde. Reaction R01648 or R10178. No gene is listed for this step.
(3) Succinate semialdehyde <=> Succinate. Succinate semialdehyde + NAD+ + H2O <=> Succinate + NADH + H+ (R00713, EC 1.2.1.16). Catalysed by succinate-semialdehyde dehydrogenase / glutarate-semialdehyde dehydrogenase: AR1Y2_1752. Alternatively: Succinate semialdehyde + NADP+ + H2O <=> Succinate + NADPH + H+ (R00714, EC 1.2.1.16, 1.2.1.79). Catalysed by succinate-semialdehyde dehydrogenase / glutarate-semialdehyde dehydrogenase: AR1Y2_1752.

Reaction sequence 52
(1) Dimethylallyl diphosphate + Isopentenyl diphosphate <=> Geranyl diphosphate. Dimethylallyl diphosphate + Isopentenyl diphosphate <=> Diphosphate + Geranyl diphosphate (R01658, EC 2.5.1.1). Catalysed by geranylgeranyl diphosphate synthase, type II: AR1Y2_1586.
(2) Geranyl diphosphate + Isopentenyl diphosphate <=> trans,trans-Farnesyl diphosphate. Geranyl diphosphate + Isopentenyl diphosphate <=> Diphosphate + trans,trans-Farnesyl diphosphate (R02003, EC 2.5.1.10). Catalysed by geranylgeranyl diphosphate synthase, type II: AR1Y2_1586.
(3) trans,trans-Farnesyl diphosphate + Isopentenyl diphosphate <=> Geranylgeranyl diphosphate. trans,trans-Farnesyl diphosphate + Isopentenyl diphosphate <=> Diphosphate + Geranylgeranyl diphosphate (R02061, EC 2.5.1.29). Catalysed by geranylgeranyl diphosphate synthase, type II: AR1Y2_1586.

Reaction sequence 53 (genes listed for only part of it)
(1) IMP <=> N6-(1,2-Dicarboxyethyl)-AMP. GTP + IMP + L-Aspartate <=> GDP + Orthophosphate + N6-(1,2-Dicarboxyethyl)-AMP (R01135, EC 6.3.4.4). Catalysed by adenylosuccinate synthase: AR1Y2_0775.
(2) N6-(1,2-Dicarboxyethyl)-AMP <=> AMP. N6-(1,2-Dicarboxyethyl)-AMP <=> Fumarate + AMP (R01083, EC 4.3.2.2). Catalysed by adenylosuccinate lyase: AR1Y2_0746.
(3) AMP <=> ADP. ATP + AMP <=> 2 ADP (R00127, EC 2.7.4.3). Catalysed by adenylate kinase: AR1Y2_3204.
(4) ADP <=> ATP. Reaction R00331. No gene is listed for this step.

Reaction sequence 54 (genes listed for only part of it)
(1) UMP <=> UDP. ATP + UMP <=> ADP + UDP (R00158, EC 2.7.4.22). Catalysed by uridylate kinase: AR1Y2_1826.
(2) UDP <=> UTP. Reaction R00156. No gene is listed for this step.
(3) UTP <=> CTP. ATP + UTP + Ammonia <=> ADP + Orthophosphate + CTP (R00571, EC 6.3.4.2). Catalysed by CTP synthase: AR1Y2_3098. Alternatively: ATP + UTP + L-Glutamine + H2O <=> ADP + Orthophosphate + CTP + L-Glutamate (R00573, EC 6.3.4.2). Catalysed by CTP synthase: AR1Y2_3098.
(4) CTP <=> CDP. Reaction R00570. No gene is listed for this step.

Reaction sequence 55 (genes listed for only part of it)
(1) Pyruvate <=> (R)-2-Methylmalate. Reaction R07399. No gene is listed for this step.
(2) (R)-2-Methylmalate <=> 2-Methylmaleate. (R)-2-Methylmalate <=> 2-Methylmaleate + H2O (R03896, EC 4.2.1.35). Catalysed by 3-isopropylmalate/(R)-2-methylmalate dehydratase large subunit: AR1Y2_1158, AR1Y2_1160; 3-isopropylmalate/(R)-2-methylmalate dehydratase small subunit: AR1Y2_1157, AR1Y2_1159.
(3) 2-Methylmaleate <=> D-erythro-3-Methylmalate. 2-Methylmaleate + H2O <=> D-erythro-3-Methylmalate (R03898, EC 4.2.1.35). Catalysed by 3-isopropylmalate/(R)-2-methylmalate dehydratase large subunit: AR1Y2_1158, AR1Y2_1160; 3-isopropylmalate/(R)-2-methylmalate dehydratase small subunit: AR1Y2_1157, AR1Y2_1159.
(4) D-erythro-3-Methylmalate <=> 2-Oxobutanoate. 2-Oxobutanoate + CO2 + NADH + H+ <=> D-erythro-3-Methylmalate + NAD+ (R00994, EC 1.1.1.85). Catalysed by 3-isopropylmalate dehydrogenase: AR1Y2_2104.

Reaction sequence 56 (genes listed for only part of it)
(1) Ascorbate <=> L-Ascorbate 6-phosphate. Protein N(pi)-phospho-L-histidine + Ascorbate <=> Protein histidine + L-Ascorbate 6-phosphate (R07671, EC 2.7.1.194). Catalysed by ascorbate PTS system EIIA or EIIAB component: AR1Y2_0366, AR1Y2_0492, AR1Y2_0635, AR1Y2_2795; ascorbate PTS system EIIB component: AR1Y2_0367, AR1Y2_0493, AR1Y2_0637, AR1Y2_2793, AR1Y2_3345; ascorbate PTS system EIIC component: AR1Y2_0368, AR1Y2_0494, AR1Y2_0636, AR1Y2_2794, AR1Y2_3344.
(2) L-Ascorbate 6-phosphate <=> 3-Dehydro-L-gulonate 6-phosphate. Reaction R07677. No gene is listed for this step.
(3) 3-Dehydro-L-gulonate 6-phosphate <=> L-Xylulose 5-phosphate. Reaction R07125. No gene is listed for this step.
(4) L-Xylulose 5-phosphate <=> L-Ribulose 5-phosphate. L-Ribulose 5-phosphate <=> L-Xylulose 5-phosphate (R03244, EC 5.1.3.22). Catalysed by L-ribulose-5-phosphate 3-epimerase: AR1Y2_2792.
(5) L-Ribulose 5-phosphate <=> D-Xylulose 5-phosphate (R05850, EC 5.1.3.4). Catalysed by L-ribulose-5-phosphate 4-epimerase: AR1Y2_0053, AR1Y2_0306, AR1Y2_2073, AR1Y2_2790, AR1Y2_3525.

Reaction sequence 57 (genes listed for only part of it)
(1) L-Methionine <=> S-Adenosyl-L-methionine. Orthophosphate + Diphosphate + S-Adenosyl-L-methionine <=> ATP + L-Methionine + H2O (R00177, EC 2.5.1.6). Catalysed by S-adenosylmethionine synthetase: AR1Y2_3321.
(2) S-Adenosyl-L-methionine <=> S-Adenosyl-L-homocysteine. Reaction R10404. No gene is listed for this step.
(3) S-Adenosyl-L-homocysteine <=> S-Ribosyl-L-homocysteine. S-Adenosyl-L-homocysteine + H2O <=> S-Ribosyl-L-homocysteine + Adenine (R00194, EC 3.2.2.9). Catalysed by adenosylhomocysteine nucleosidase: AR1Y2_3509.
(4) S-Ribosyl-L-homocysteine <=> L-Homocysteine. S-Ribosyl-L-homocysteine <=> (S)-4,5-Dihydroxypentane-2,3-dione + L-Homocysteine (R01291, EC 4.4.1.21). Catalysed by S-ribosylhomocysteine lyase: AR1Y2_1299.
(5) L-Homocysteine <=> L-Cystathionine. Reaction R10305. No gene is listed for this step.
(6) L-Cystathionine <=> L-Cysteine. Reaction R01001. No gene is listed for this step.

Reaction sequence 58 (genes listed for only part of it)
(1) GMP <=> Guanosine. Reaction R01227. No gene is listed for this step.
(2) Guanosine <=> Guanine. Guanosine + Orthophosphate <=> Guanine + alpha-D-Ribose 1-phosphate (R02147, EC 2.4.2.1). Catalysed by purine-nucleoside phosphorylase: AR1Y2_1829; purine-nucleoside/S-methyl-5'-thioadenosine phosphorylase / adenosine deaminase: AR1Y2_1372.
(3) Guanine <=> Xanthine. Guanine + H2O <=> Xanthine + Ammonia (R01676, EC 3.5.4.3). Catalysed by guanine deaminase: AR1Y2_1221.
(4) Xanthine <=> Urate. Reaction R02103 (AR1Y2_2776, AR1Y2_2777, AR1Y2_2778), as in step 7 of reaction sequence 48.

Reaction sequence 59 (genes listed for only part of it)
(1) 3-Phospho-D-glycerate <=> 3-Phosphonooxypyruvate. 3-Phospho-D-glycerate + NAD+ <=> 3-Phosphonooxypyruvate + NADH + H+ (R01513, EC 1.1.1.95). Catalysed by D-3-phosphoglycerate dehydrogenase / 2-oxoglutarate reductase: AR1Y2_0215, AR1Y2_0269, AR1Y2_0948, AR1Y2_2065, AR1Y2_2100, AR1Y2_2854.
(2) 3-Phosphonooxypyruvate <=> O-Phospho-L-serine. O-Phospho-L-serine + 2-Oxoglutarate <=> 3-Phosphonooxypyruvate + L-Glutamate (R04173, EC 2.6.1.52). Catalysed by phosphoserine aminotransferase: AR1Y2_2101.
(3) O-Phospho-L-serine <=> L-Serine. Reaction R00582. No gene is listed for this step.

Reaction sequence 60
(1) Starch <=> D-Glucose 1-phosphate. Starch + Orthophosphate <=> Amylose + D-Glucose 1-phosphate (R02111, EC 2.4.1.1). Catalysed by glycogen phosphorylase: AR1Y2_2315; 4-alpha-glucanotransferase: AR1Y2_0459.
(2) D-Glucose 1-phosphate <=> D-Glucose 6-phosphate (R08639, EC 5.4.2.2). Catalysed by phosphoglucomutase: AR1Y2_3502.

Further reactions
Hexanoyl-CoA <=> trans-Hex-2-enoyl-CoA. Hexanoyl-CoA + FAD <=> trans-Hex-2-enoyl-CoA + FADH2 (R04751, EC 1.3.8.1). Catalysed by butyryl-CoA dehydrogenase: AR1Y2_1117, AR1Y2_2236, AR1Y2_3405.
3-Oxohexanoyl-CoA <=> Butanoyl-CoA + Acetyl-CoA. Acetyl-CoA + Butanoyl-CoA <=> CoA + 3-Oxohexanoyl-CoA (R01177, EC 2.3.1.9). Catalysed by acetyl-CoA C-acetyltransferase: AR1Y2_2239.
Butanoyl-CoA <=> Crotonoyl-CoA. Butanoyl-CoA + FAD <=> FADH2 + Crotonoyl-CoA (R01175, EC 1.3.8.1). Catalysed by butyryl-CoA dehydrogenase: AR1Y2_1117, AR1Y2_2236, AR1Y2_3405.
Crotonoyl-CoA <=> (S)-3-Hydroxybutanoyl-CoA. (S)-3-Hydroxybutanoyl-CoA <=> Crotonoyl-CoA + H2O (R03026, EC 4.2.1.150). Catalysed by short-chain-enoyl-CoA hydratase: AR1Y2_1116, AR1Y2_2238.
Acetoacetyl-CoA <=> Acetyl-CoA. 2 Acetyl-CoA <=> CoA + Acetoacetyl-CoA (R00238, EC 2.3.1.9). Catalysed by acetyl-CoA C-acetyltransferase: AR1Y2_2239.
Fumarate <=> (S)-Malate. (S)-Malate <=> Fumarate + H2O (R01082, EC 4.2.1.2). Catalysed by fumarate hydratase subunit alpha: AR1Y2_0007; fumarate hydratase subunit beta: AR1Y2_0008.
4-Hydroxybutyryl-CoA <=> Crotonoyl-CoA. 4-Hydroxybutyryl-CoA <=> Crotonoyl-CoA + H2O (R10782, EC 4.2.1.120). Catalysed by 4-hydroxybutyryl-CoA dehydratase / vinylacetyl-CoA-Delta-isomerase: AR1Y2_2847, AR1Y2_3067.
Pyruvate <=> Phosphoenolpyruvate. ATP + Pyruvate + Orthophosphate <=> AMP + Phosphoenolpyruvate + Diphosphate (R00206, EC 2.7.9.1). Catalysed by pyruvate, orthophosphate dikinase: AR1Y2_0980.
Pyruvate <=> Oxaloacetate. ATP + Pyruvate + HCO3- <=> ADP + Orthophosphate + Oxaloacetate (R00344, EC 6.4.1.1). Catalysed by pyruvate carboxylase: AR1Y2_1273.
(R)-3-Hydroxybutanoyl-CoA <=> Crotonoyl-CoA. (R)-3-Hydroxybutanoyl-CoA <=> Crotonoyl-CoA + H2O (R03027, EC 4.2.1.55). Catalysed by 3-hydroxybutyryl-CoA dehydratase: AR1Y2_1561, AR1Y2_2849, AR1Y2_3145.
2-Oxoglutarate <=> L-Glutamate. L-Glutamate + NADP+ + H2O <=> 2-Oxoglutarate + Ammonia + NADPH + H+ (R00248, EC 1.4.1.13, 1.4.1.4). Catalysed by glutamate dehydrogenase (NADP+): AR1Y2_3351; glutamate synthase (NADPH) large chain: AR1Y2_1415; glutamate synthase (NADPH) small chain: AR1Y2_1416, AR1Y2_2566.
D-Erythrose 4-phosphate + Glycerone phosphate <=> Sedoheptulose 1,7-bisphosphate. Sedoheptulose 1,7-bisphosphate <=> Glycerone phosphate + D-Erythrose 4-phosphate (R01829, EC 4.1.2.13). Catalysed by fructose-bisphosphate aldolase, class II: AR1Y2_0119, AR1Y2_0224, AR1Y2_0370, AR1Y2_0487, AR1Y2_0560, AR1Y2_0592, AR1Y2_0757, AR1Y2_0758, AR1Y2_0961, AR1Y2_1054, AR1Y2_1307, AR1Y2_1749, AR1Y2_2502, AR1Y2_2855, AR1Y2_3016, AR1Y2_3035, AR1Y2_3109.
5'-Methylthioadenosine <=> 5-Methylthio-D-ribose. 5'-Methylthioadenosine + H2O <=> Adenine + 5-Methylthio-D-ribose (R01401, EC 3.2.2.9). Catalysed by adenosylhomocysteine nucleosidase: AR1Y2_3509.
5'-Methylthioadenosine <=> S-Methyl-5-thio-D-ribose 1-phosphate. 5'-Methylthioadenosine + Orthophosphate <=> Adenine + S-Methyl-5-thio-D-ribose 1-phosphate (R01402, EC 2.4.2.28). Catalysed by purine-nucleoside/S-methyl-5'-thioadenosine phosphorylase / adenosine deaminase: AR1Y2_1372.
trans-Anhydromevalonate 5-phosphate <=> Isopentenyl phosphate. trans-Anhydromevalonate 5-phosphate <=> Isopentenyl phosphate + CO2 (R12895, EC 4.1.1.126). Catalysed by flavin prenyltransferase: AR1Y2_0125.
5-Oxopentanoate <=> Glutarate. 5-Oxopentanoate + NAD+ + H2O <=> Glutarate + NADH + H+ (R02401, EC 1.2.1.20). Catalysed by succinate-semialdehyde dehydrogenase / glutarate-semialdehyde dehydrogenase: AR1Y2_1752.
D-Glycerate <=> 2-Phospho-D-glycerate. D-Glycerate + ATP <=> 2-Phospho-D-glycerate + ADP (R08572, EC 2.7.1.165). Catalysed by glycerate 2-kinase: AR1Y2_0640, AR1Y2_0703.
alpha-D-Glucose 6-phosphate <=> beta-D-Glucose 6-phosphate (R02739, EC 5.3.1.9). Catalysed by glucose-6-phosphate isomerase: AR1Y2_3506.
L-Glutamate <=> L-Glutamyl-tRNA(Glu). tRNA(Glu) + L-Glutamate + ATP <=> L-Glutamyl-tRNA(Glu) + Diphosphate + AMP (R05578, EC 6.1.1.17). Catalysed by glutamyl-tRNA synthetase: AR1Y2_2420.
2-Phosphoglycolate <=> Glycolate. 2-Phosphoglycolate + H2O <=> Glycolate + Orthophosphate (R01334, EC 3.1.3.18). Catalysed by phosphoglycolate phosphatase: AR1Y2_1681, AR1Y2_3104.
Glycine <=> Ammonia. Glycine + Tetrahydrofolate + NAD+ <=> 5,10-Methylenetetrahydrofolate + Ammonia + CO2 + NADH + H+ (R01221, EC 1.4.1.27). Catalysed by dihydrolipoyl dehydrogenase: AR1Y2_1812.
Uridine <=> alpha-D-Ribose 1-phosphate. Uridine + Orthophosphate <=> Uracil + alpha-D-Ribose 1-phosphate (R01876, EC 2.4.2.2). Catalysed by pyrimidine-nucleoside phosphorylase: AR1Y2_3496.
D-Ribulose 1-phosphate <=> Glycerone phosphate. D-Ribulose 1-phosphate <=> Glycerone phosphate + Glycolaldehyde (R12696, EC 4.1.2.17). Catalysed by L-fuculose-phosphate aldolase: AR1Y2_0216, AR1Y2_1136, AR1Y2_2064, AR1Y2_2860, AR1Y2_3279.
4-Hydroxy-3-polyprenylbenzoate <=> 2-Polyprenylphenol. 2-Polyprenylphenol + CO2 <=> 4-Hydroxy-3-polyprenylbenzoate (R04985, EC 4.1.1.98). Catalysed by flavin prenyltransferase: AR1Y2_0125.
Xylitol <=> D-Xylulose. Xylitol + NAD+ <=> D-Xylulose + NADH + H+ (R01896, EC 1.1.1.14). Catalysed by L-iditol 2-dehydrogenase: AR1Y2_0024, AR1Y2_0026, AR1Y2_0054, AR1Y2_0103, AR1Y2_0217, AR1Y2_0225, AR1Y2_0254, AR1Y2_0497, AR1Y2_0501, AR1Y2_0562, AR1Y2_1135, AR1Y2_1139, AR1Y2_1190, AR1Y2_1809, AR1Y2_2070, AR1Y2_2518, AR1Y2_2605, AR1Y2_2850, AR1Y2_2861, AR1Y2_3278.
D-Xylulose <=> D-Xylulose 5-phosphate. ATP + D-Xylulose <=> ADP + D-Xylulose 5-phosphate (R01639, EC 2.7.1.17). Catalysed by xylulokinase: AR1Y2_0011, AR1Y2_3004.
N-Succinyl-2-L-amino-6-oxoheptanedioate <=> N-Succinyl-LL-2,6-diaminoheptanedioate. N-Succinyl-LL-2,6-diaminoheptanedioate + 2-Oxoglutarate <=> N-Succinyl-2-L-amino-6-oxoheptanedioate + L-Glutamate (R04475, EC 2.6.1.17). Catalysed by acetylornithine/N-succinyldiaminopimelate aminotransferase: AR1Y2_2085.
(3S)-3-Hydroxyadipyl-CoA <=> 3-Oxoadipyl-CoA. (3S)-3-Hydroxyadipyl-CoA + NAD+ <=> 3-Oxoadipyl-CoA + NADH + H+ (R06941, EC 1.1.1.157). Catalysed by 3-hydroxybutyryl-CoA dehydrogenase: AR1Y2_2237.
L-Leucine <=> 4-Methyl-2-oxopentanoate. L-Leucine + 2-Oxoglutarate <=> 4-Methyl-2-oxopentanoate + L-Glutamate (R01090, EC 2.6.1.42). Catalysed by branched-chain amino acid aminotransferase: AR1Y2_2726.
D-Fructose 6-phosphate <=> D-Mannose 6-phosphate. D-Mannose 6-phosphate <=> D-Fructose 6-phosphate (R00772, EC 5.3.1.8). Catalysed by mannose-6-phosphate isomerase: AR1Y2_1253.
Oxaloacetate <=> L-Aspartate. L-Aspartate + 2-Oxoglutarate <=> Oxaloacetate + L-Glutamate (R00355, EC 2.6.1.1). Catalysed by aspartate aminotransferase: AR1Y2_2732.
Anthraniloyl-CoA <=> 2-Methylquinolin-4-ol. Anthraniloyl-CoA + 2 Malonyl-CoA <=> 2-Methylquinolin-4-ol + 3 CO2 + 3 CoA (R12049, EC 2.3.1.-). Catalysed by acyl carrier protein: AR1Y2_3246.
Indoleglycerol phosphate <=> Indole. Indoleglycerol phosphate <=> Indole + D-Glyceraldehyde 3-phosphate (R02340, EC 4.2.1.20). Catalysed by tryptophan synthase alpha chain: AR1Y2_2827, AR1Y2_3343; tryptophan synthase beta chain: AR1Y2_2828; tryptophan synthase beta chain: AR1Y2_1661.
L-2-Amino-6-oxoheptanedioate <=> meso-2,6-Diaminoheptanedioate. meso-2,6-Diaminoheptanedioate + NADP+ + H2O <=> L-2-Amino-6-oxoheptanedioate + Ammonia + NADPH + H+ (R02755, EC 1.4.1.16). Catalysed by diaminopimelate dehydrogenase: AR1Y2_0013.
5,10-Methylenetetrahydrofolate <=> 5-Methyltetrahydrofolate. 5-Methyltetrahydrofolate + NAD+ <=> 5,10-Methylenetetrahydrofolate + NADH + H+ (R07168, EC 1.5.1.54). Catalysed by methylenetetrahydrofolate reductase (NADH): AR1Y2_0482.
2-Oxo-3-hydroxy-4-phosphobutanoate <=> O-Phospho-4-hydroxy-L-threonine. O-Phospho-4-hydroxy-L-threonine + 2-Oxoglutarate <=> 2-Oxo-3-hydroxy-4-phosphobutanoate + L-Glutamate (R05085, EC 2.6.1.52). Catalysed by phosphoserine aminotransferase: AR1Y2_2101.
Thiamin monophosphate <=> Thiamine. Thiamin monophosphate + H2O <=> Thiamine + Orthophosphate (R02135, EC 3.1.3.100). Catalysed by ribosome biogenesis GTPase / thiamine phosphate phosphatase: AR1Y2_2546.
Thiamine <=> Thiamin diphosphate. ATP + Thiamine <=> AMP + Thiamin diphosphate (R00619, EC 2.7.6.2). Catalysed by thiamine pyrophosphokinase: AR1Y2_2545.
2-trans,6-trans-Farnesal <=> Farnesoic acid. 2-trans,6-trans-Farnesal + NAD+ + H2O <=> Farnesoic acid + NADH + H+ (R08146, EC 1.2.1.3). Catalysed by aldehyde dehydrogenase (NAD+): AR1Y2_1835.
7,8-Diaminononanoate <=> Dethiobiotin. ATP + 7,8-Diaminononanoate + CO2 <=> ADP + Orthophosphate + Dethiobiotin (R03182, EC 6.3.3.3). Catalysed by dethiobiotin synthetase: AR1Y2_3294.
Dethiobiotin <=> Biotin. Dethiobiotin + Sulfur donor + 2 S-Adenosyl-L-methionine + 2 e- + 2 H+ <=> Biotin + 2 L-Methionine + 2 5'-Deoxyadenosine (R01078, EC 2.8.1.6). Catalysed by biotin synthase: AR1Y2_2390, AR1Y2_2739.
Starch <=> Maltodextrin. Starch + n H2O <=> (n+1) Maltodextrin (R11261, EC 3.2.1.68). Catalysed by isoamylase: AR1Y2_3382.
L-Threonine <=> 2-Oxobutanoate. L-Threonine <=> 2-Oxobutanoate + Ammonia (R00996, EC 4.3.1.19). Catalysed by threonine dehydratase: AR1Y2_2320.
7,8-Dihydroneopterin 3'-triphosphate <=> 6-Pyruvoyltetrahydropterin. 7,8-Dihydroneopterin 3'-triphosphate <=> 6-Pyruvoyltetrahydropterin + Triphosphate (R04286, EC 4.2.3.12). Catalysed by 6-pyruvoyltetrahydropterin/6-carboxytetrahydropterin synthase: AR1Y2_1410.
Ammonia <=> L-Glutamine. ATP + L-Glutamate + Ammonia <=> ADP + Orthophosphate + L-Glutamine (R00253, EC 6.3.1.2). Catalysed by glutamine synthetase: AR1Y2_1180, AR1Y2_2642.
Propanoyl-CoA <=> Propenoyl-CoA. Electron-transferring flavoprotein + Propanoyl-CoA <=> Reduced electron-transferring flavoprotein + Propenoyl-CoA (R04432, EC 1.3.8.1). Catalysed by butyryl-CoA dehydrogenase: AR1Y2_1117, AR1Y2_2236, AR1Y2_3405.
O-Phospho-L-homoserine <=> L-Threonine. O-Phospho-L-homoserine + H2O <=> L-Threonine + Orthophosphate (R01466, EC 4.2.3.1). Catalysed by threonine synthase: AR1Y2_0902.
GTP <=> (8S)-3',8-Cyclo-7,8-dihydroguanosine 5'-triphosphate. GTP + S-Adenosyl-L-methionine + Reduced acceptor <=> (8S)-3',8-Cyclo-7,8-dihydroguanosine 5'-triphosphate + 5'-Deoxyadenosine + L-Methionine + Acceptor (R09394, EC 4.1.99.22). Catalysed by GTP 3',8-cyclase: AR1Y2_1834.
(8S)-3',8-Cyclo-7,8-dihydroguanosine 5'-triphosphate <=> Precursor Z. (8S)-3',8-Cyclo-7,8-dihydroguanosine 5'-triphosphate + H2O <=> Precursor Z + Diphosphate (R11372, EC 4.6.1.17). Catalysed by cyclic pyranopterin monophosphate synthase: AR1Y2_2469.
L-Serine <=> Pyruvate. L-Serine <=> Pyruvate + Ammonia (R00220, EC 4.3.1.17, 4.3.1.19). Catalysed by L-serine dehydratase: AR1Y2_0515, AR1Y2_0516; threonine dehydratase: AR1Y2_2320.
3-Aminopropanal <=> beta-Alanine. 3-Aminopropanal + NAD+ + H2O <=> beta-Alanine + NADH + H+ (R00904, EC 1.2.1.3). Catalysed by aldehyde dehydrogenase (NAD+): AR1Y2_1835.
8-Amino-7-(carboxyamino)nonanoate <=> Dethiobiotin. 8-Amino-7-(carboxyamino)nonanoate + ATP <=> Dethiobiotin + ADP + Orthophosphate (R12934, EC 6.3.3.3). Catalysed by dethiobiotin synthetase: AR1Y2_3294.
GDP-4-dehydro-6-deoxy-D-mannose <=> GDP-4-amino-4,6-dideoxy-alpha-D-mannose. GDP-4-amino-4,6-dideoxy-alpha-D-mannose + 2-Oxoglutarate <=> GDP-4-dehydro-6-deoxy-D-mannose + L-Glutamate (R10460, EC 2.6.1.102). Catalysed by perosamine synthetase: AR1Y2_2892.
L-Arginine <=> Agmatine. L-Arginine <=> Agmatine + CO2 (R00566, EC 4.1.1.19). Catalysed by arginine decarboxylase: AR1Y2_0083.

Name of this pathway: Metabolic pathways - Anaerostipes rhamnosivorans
KEGG pathway arf01100
